Model Exported from COBRA Toolbox (emilpaulitz/PCM): MetaCyc:L-citrulline degradation
Organism: an organism or community that the file does not name
6 reactions and 3 genes.

- Adenosine 5-triphosphate + Carbamate -> Adenosine 5-diphosphate + H+, proton + Carbamoyl phosphate in the chloroplast. ATP:carbamate phosphotransferase (EC 6.3.5.5), encoded by ATTul_0_1G36750.
- Adenosine 5-diphosphate + H+, proton + Carbamoyl phosphate -> Adenosine 5-triphosphate + Carbamate in the chloroplast. ATP:carbamate phosphotransferase (reversible) (EC 6.3.5.5), encoded by ATTul_0_1G36750.
- Adenosine 5-triphosphate + Carbamate -> Adenosine 5-diphosphate + H+, proton + Carbamoyl phosphate in the chloroplast. ATP:carbamate phosphotransferase (EC 6.3.5.5), encoded by ATTul_0_3G36640.
- Adenosine 5-diphosphate + H+, proton + Carbamoyl phosphate -> Adenosine 5-triphosphate + Carbamate in the chloroplast. ATP:carbamate phosphotransferase (reversible) (EC 6.3.5.5), encoded by ATTul_0_3G36640.
- L-Ornithine + Carbamoyl phosphate -> Orthophosphate + L-Citrulline in the chloroplast. Carbamoyl-phosphate:L-ornithine carbamoyltransferase (EC 2.1.3.3), encoded by ATTul_0_1G67800.
- Orthophosphate + L-Citrulline -> L-Ornithine + Carbamoyl phosphate in the chloroplast. Carbamoyl-phosphate:L-ornithine carbamoyltransferase (reversible) (EC 2.1.3.3), encoded by ATTul_0_1G67800.